Glycolysis / Gluconeogenesis in [Mycoplasma] sp. CAG:776 (metagenomic species pangenome msp_1221)
Subsystem of Gut microbiome atlas model msp_1221, a genome-scale metabolic model of [Mycoplasma] sp. CAG:776 (metagenomic species pangenome msp_1221). It holds 13 reactions.
The model file names no subsystems; reactions are grouped by the subsystem or pathway that their identifiers have in BiGG, VMH, KEGG or MetaCyc, so a group may be only a fragment of its pathway.

reaction | equation | compartment | EC | gene rule | PMID
rxn00175: Acetate:CoA ligase (AMP-forming) | ATP + CoA + Acetate + H+ -> PPi + AMP + Acetyl-CoA | cytosol | 6.2.1.1 | - | -
rxn00459: 2-Phospho-D-glycerate hydro-lyase | 2-Phospho-D-glycerate <-> H2O + Phosphoenolpyruvate | cytosol | 4.2.1.11 | - | -
rxn00148: ATP:pyruvate O2-phosphotransferase | ADP + Phosphoenolpyruvate -> ATP + Pyruvate | cytosol | 2.7.1.40 | - | -
rxn13974: pyruvate:ferredoxin 2-oxidoreductase (CoA-acetylating) | CoA + Pyruvate + 2 Oxidizedferredoxin -> CO2 + Acetyl-CoA + 2 H+ + 2 Reducedferredoxin | cytosol | 1.2.7.1 | - | -
rxn00704: alpha-D-Glucose 1-phosphate 1,6-phosphomutase | Glucose-1-phosphate <-> D-glucose-6-phosphate | cytosol | 5.4.2.2, 5.4.2.5 | - | -
rxn01977: alpha-D-Glucose 6-phosphate ketol-isomerase | D-glucose-6-phosphate <-> beta-D-Glucose 6-phosphate | cytosol | 5.1.3.15, 5.3.1.9 | - | -
rxn02380: beta-D-Glucose 6-phosphate ketol-isomerase | beta-D-Glucose 6-phosphate <-> D-fructose-6-phosphate | cytosol | 5.3.1.9 | - | -
rxn00747: D-Glyceraldehyde-3-phosphate ketol-isomerase | Glyceraldehyde3-phosphate <-> Glycerone-phosphate | cytosol | 5.3.1.1 | - | -
rxn00779: D-glyceraldehyde 3-phosphate:NADP+ oxidoreductase | H2O + NADP + Glyceraldehyde3-phosphate -> NADPH + 2 H+ + 3-Phosphoglycerate | cytosol | 1.2.1.9 | - | -
rxn01106: 2-Phospho-D-glycerate 2,3-phosphomutase | 2-Phospho-D-glycerate <-> 3-Phosphoglycerate | cytosol | 5.4.2.1, 5.4.2.4 | - | -
rxn00781: D-Glyceraldehyde-3-phosphate:NAD+ oxidoreductase(phosphorylating) | NAD + Phosphate + Glyceraldehyde3-phosphate <-> NADH + 1,3-Bisphospho-D-glycerate | cytosol | 1.2.1.12, 1.2.1.13, 1.2.1.59 | - | -
rxn01100: ATP:3-phospho-D-glycerate 1-phosphotransferase | ADP + 1,3-Bisphospho-D-glycerate -> ATP + H+ + 3-Phosphoglycerate | cytosol | 2.7.2.3 | - | -
rxn06231: Protein-N(pai)-phosphohistidine:sugar N(pai)-phosphotransferase | D-Glucose + H+ + Protein N-pros-phosphohistidine -> D-glucose-6-phosphate + Protein histidine | cytosol | 2.7.1.69 | - | -